Glyoxylate and dicarboxylate metabolism in an organism or community that the file does not name
Subsystem of Model Exported from COBRA Toolbox (emilpaulitz/PCM), a genome-scale metabolic model of an organism or community that the file does not name. It holds 12 reactions and 5 genes.

- 2 Hydrogen peroxide + 0.447474 prot_standard → 2 H2O, water + O2, oxygen in the chloroplast. hydrogen-peroxide:hydrogen-peroxide oxidoreductase (EC 1.11.1.21, 1.11.1.6), no gene assigned. Imported from aragem model, gpr from Uniprot
- H2O, water + [FA0705] CoA 2:0 [Acetyl coenzyme A] + Oxaloacetate + 0.447474 prot_standard → H+, proton + Citrate + CoA in the chloroplast. acetyl-CoA:oxaloacetate C-acetyltransferase (thioester-hydrolysing) (EC 2.3.3.1, 2.3.3.3, 2.3.3.5, 2.3.3.16), no gene assigned.
- alpha-Ketoglutarate, 2-Oxoglutarate + Glutamine + 2 H+, proton + 2 Reduced ferredoxin + 0.30047 prot_G00565 → 2 Glutamate + 2 Oxidized ferredoxin in the chloroplast. L-glutamate:ferredoxin oxidoreductase (transaminating) (EC 1.4.7.1), encoded by ATTul_0_2G40030.
- alpha-Ketoglutarate, 2-Oxoglutarate + Glutamine + 2 H+, proton + 2 Reduced ferredoxin + 0.298901 prot_G01443 → 2 Glutamate + 2 Oxidized ferredoxin in the chloroplast. L-glutamate:ferredoxin oxidoreductase (transaminating) (EC 1.4.7.1), encoded by ATTul_0_5G12960.
- alpha-Ketoglutarate, 2-Oxoglutarate + Glutamine + 2 H+, proton + 2 Reduced ferredoxin + 0.40953 prot_G01286 → 2 Glutamate + 2 Oxidized ferredoxin in the chloroplast. L-glutamate:ferredoxin oxidoreductase (transaminating) (EC 1.4.7.1), encoded by ATTul_0_5G51990.
- Citrate + 4.73255 prot_G00651 → H2O, water + cis-Aconitate in the chloroplast. citrate hydro-lyase (cis-aconitate-forming) (EC 4.2.1.3), encoded by ATTul_0_2G13810.
- H2O, water + 10-Formyltetrahydrofolate + 0.447474 prot_standard → Formate + H+, proton + 5,6,7,8-Tetrahydrofolate in the chloroplast. 10-formyltetrahydrofolate amidohydrolase (EC 3.5.1.10), no gene assigned. Evidence and GPR from Uniprot or BRENDA
- H2O, water + cis-Aconitate + 4.82356 prot_G00651 → Citrate in the chloroplast. citrate hydro-lyase (cis-aconitate-forming) (reversible) (EC 4.2.1.3), encoded by ATTul_0_2G13810.
- H2O, water + cis-Aconitate + 4.82356 prot_G00651 → Isocitrate in the chloroplast. isocitrate hydro-lyase (cis-aconitate-forming) (reversible) (EC 4.2.1.3), encoded by ATTul_0_2G13810.
- Isocitrate + 22.8023 prot_G00651 → H2O, water + cis-Aconitate in the chloroplast. isocitrate hydro-lyase (cis-aconitate-forming) (EC 4.2.1.3), encoded by ATTul_0_2G13810.
- NADH + Hydroxypyruvate + 0.447474 prot_standard → Glycerate + NAD+ in the chloroplast. D-glycerate:NAD+ 2-oxidoreductase (EC 1.1.1.26, 1.1.1.29, 1.1.1.81), no gene assigned. Imported from aragem model, gpr from Uniprot
- NADPH + Hydroxypyruvate + 0.161457 prot_F4I907 → NADP+ + Glycerate in the chloroplast. D-glycerate:NADP+ 2-oxidoreductase (EC 1.1.1.79, 1.1.1.81), encoded by At1g17650. Imported from aragem model, gpr from Uniprot

Genes: ATTul_0_2G40030, ATTul_0_5G12960, ATTul_0_5G51990, ATTul_0_2G13810, At1g17650